Faecimonas_intestinavium_corn_gapFilled_adapted (ParkinsonLab/Chicken_microbiome): bile acids 3-O-epimerization
Organism: an organism or community that the file does not name
4 reactions and 1 gene.

1. 3alpha-Hydroxy-5beta-cholanate:NAD+ oxidoreductase, EC 1.1.1.52
   NAD + Lithocholate <-> H+ + NADH + 3-Oxo-5beta-cholanate  (cytosol)
   Genes: k141_523_3130_4707

2. 3,7,12-trioxo-5beta-cholanate dehydrogenase, EC 1.1.1.52
   NAD + Cholate <-> H+ + NADH + (5beta,7alpha,12alpha)-7,12-dihydroxy-3-oxocholan-24-oate  (cytosol)
   Genes: k141_523_3130_4707

3. 3alpha-hydroxycholanate dehydrogenase (NAD+) utilizing DCA, EC 1.1.1.52
   NAD + Deoxycholate <-> H+ + NADH + (5beta,12alpha)-12-hydroxy-3-oxocholan-24-oate  (cytosol)
   Genes: k141_523_3130_4707

4. 3-alpha hydroxysteroid dehydrogenase, NAD+ dependent, EC 1.1.1.52
   NAD [cytosol] + Cholate [extracellular space] <-> H+ [cytosol] + NADH [cytosol] + (5beta,7alpha,12alpha)-7,12-dihydroxy-3-oxocholan-24-oate [extracellular space]
   Genes: k141_523_3130_4707